One subsystem of model_modified (SysBioChalmers/EnzymeConstrained_humanModels), a genome-scale metabolic model of Homo sapiens: 86 reactions and 96 genes.

1. HMR_3998, EC 3.6.1.5, 3.6.1.6
   ADP + H2O -> AMP + H+ + Pi  (cytosol)
   Genes: ENTPD1 or CANT1 or ENTPD5 or ENTPD4 or ENTPD6
   Evidence: PMID 11278936

2. HMR_4000, EC 4.6.1.1, 4.6.1.2
   ATP -> cAMP + PPi  (cytosol)
   Genes: ADCY2 or ADCY7 or ADCY3 or NPR2 or ADCY9 or ADCY1 or NPR1 or ADCY6
   Evidence: PMID 10966920, 15659711

3. HMR_4014, EC 3.1.4.17
   cAMP + H2O -> AMP + H+  (cytosol)
   Genes: PDE4A or PDE8A or ENSG00000112541 or PDE4D or IL18BP or PDE5A or PDE3B or PDE1C or PDE6D or PDE7B or PDE4B or PDE6G or PDE7A
   Evidence: PMID 10441464, 11368177, 14604994, 17324123, 3007144

4. HMR_4002, EC 2.7.4.3
   2 ADP <-> AMP + ATP  (cytosol)
   Genes: AK2 or AK6 or AK1 or AK7 or AK3 or AK9 or AK4 or TAF9
   Evidence: PMID 16798851, 1969292, 211388, 6182143, 6244157

5. HMR_4004, EC 2.7.4.3
   2 ADP <-> AMP + ATP  (mitochondria)
   Genes: AK2 or AK6 or AK1 or AK7 or AK3 or AK9 or AK4 or TAF9
   Evidence: PMID 16798851, 1969292, 211388, 6182143, 6244157

6. HMR_4010, EC 3.1.3.5
   AMP + H2O -> adenosine + Pi  (cytosol)
   Genes: NT5C2 or NT5C3A or NT5C or NT5E or NT5C3B or RBAK or NT5M
   Evidence: PMID 1550832

7. HMR_4012, EC 2.7.1.20, 2.7.1.74
   adenosine + ATP -> ADP + AMP + H+  (cytosol)
   Genes: ADK or DCK
   Evidence: PMID 132087, 3030413, 6315069

8. HMR_4481, EC 3.5.4.4
   adenosine + H2O -> inosine + NH3  (cytosol)
   Genes: ADA
   Evidence: PMID 15016824

9. HMR_4574, EC 2.4.2.1
   inosine + Pi <-> hypoxanthine + ribose-1-phosphate  (cytosol)
   Genes: PNP
   Evidence: PMID 2301, 37803

10. HMR_4418, EC 2.4.2.8
   IMP + PPi <-> hypoxanthine + PRPP  (cytosol)
   Genes: HPRT1
   Evidence: PMID 16861950

11. HMR_4709, EC 2.4.2.1, 2.4.2.4
   2-deoxy-D-ribose-1-phosphate + hypoxanthine <-> deoxyinosine + Pi  (cytosol)
   Genes: TYMP or PNP
   Evidence: PMID 2301, 37803

12. HMR_4085, EC 2.4.2.7
   AMP + PPi <-> adenine + PRPP  (cytosol)
   Genes: APRT
   Evidence: PMID 6778226, 692402

13. HMR_4695, EC 2.4.2.1, 2.4.2.4
   2-deoxy-D-ribose-1-phosphate + adenine <-> deoxyadenosine + Pi  (cytosol)
   Genes: TYMP or PNP
   Evidence: PMID 2301, 37803

14. HMR_4694, EC 3.5.4.4
   deoxyadenosine + H2O -> deoxyinosine + NH3  (cytosol)
   Genes: ADA
   Evidence: PMID 12381379, 4625871, 9388

15. HMR_4406, EC 2.4.2.14
   glutamine + H2O + PRPP -> 5-phosphoribosylamine + glutamate + PPi  (cytosol)
   Genes: PPAT
   Evidence: PMID 447621, 8380692

16. HMR_4799, EC 6.3.4.13
   5-phosphoribosylamine + ATP + glycine -> ADP + GAR + H+ + Pi  (cytosol)
   Genes: GART
   Evidence: PMID 8299947

17. HMR_4452, EC 2.4.2.8
   GMP + PPi <-> guanine + PRPP  (cytosol)
   Genes: HPRT1
   Evidence: PMID 15178494, 17081813, 7402756

18. HMR_4603, EC 2.4.2.1, 2.4.2.4
   2-deoxy-D-ribose-1-phosphate + guanine <-> deoxyguanosine + Pi  (cytosol)
   Genes: TYMP or PNP
   Evidence: PMID 2301, 37803

19. HMR_4600, EC 2.7.1.113
   ATP + deoxyguanosine -> ADP + dGMP + H+  (cytosol)
   Genes: DGUOK
   Evidence: PMID 15748706

20. HMR_4602, EC 3.1.3.5
   dGMP + H2O -> deoxyguanosine + Pi  (cytosol)
   Genes: NT5C2 or NT5C3A or NT5C or NT5E or NT5C3B or RBAK or NT5M
   Evidence: PMID 11690631, 17405878, 6284244, 7999131

21. HMR_5353, EC 2.7.4.8
   ADP + dGDP <-> ATP + dGMP  (cytosol)
   Genes: GUK1
   Evidence: PMID 164875, 211390, 3024975, 4307347, 5552394

22. HMR_4651, EC 2.4.2.15, 2.4.2.1
   guanosine + Pi <-> guanine + ribose-1-phosphate  (cytosol)
   Genes: PNP
   Evidence: PMID 2301, 37803

23. HMR_4663, EC 2.4.2.1
   Pi + xanthosine <-> ribose-1-phosphate + xanthine  (cytosol)
   Genes: PNP
   Evidence: PMID 2301, 37803

24. HMR_4664, EC 2.4.2.22
   PRPP + xanthine -> PPi + xanthosine-5-phosphate  (cytosol)
   Genes: HPRT1

25. HMR_4046, EC 6.3.5.2
   ATP + glutamine + H2O + xanthosine-5-phosphate -> AMP + glutamate + GMP + 2 H+ + PPi  (cytosol)
   Genes: GMPS
   Evidence: PMID 3436958, 6260205, 8089153

26. HMR_4020, EC 2.7.4.8
   ADP + GDP <-> ATP + GMP  (cytosol)
   Genes: GUK1
   Evidence: PMID 8663313

27. HMR_4419, EC 1.7.1.7
   GMP + H+ + NADPH -> IMP + NADP+ + NH3  (cytosol)
   Genes: GMPR2 or GMPR
   Evidence: PMID 12009299, 12669231

28. HMR_4038, EC 3.5.4.10
   FAICAR <-> H2O + IMP  (cytosol)
   Genes: ATIC
   Evidence: PMID 8567683, 9332377

29. HMR_4040, EC 1.1.1.205
   H2O + IMP + NAD+ -> H+ + NADH + xanthosine-5-phosphate  (cytosol)
   Genes: IMPDH1 or IMPDH2
   Evidence: PMID 4371273

30. HMR_4453, EC 6.3.4.1
   ATP + NH3 + xanthosine-5-phosphate -> AMP + GMP + H+ + PPi  (cytosol)
   Genes: GMPS
   Evidence: PMID 6260205, 6698284, 7559506, 7706277, 8089153

31. HMR_4449, EC 3.1.3.5
   GMP + H2O -> guanosine + Pi  (cytosol)
   Genes: NT5C2 or NT5C3A or NT5C or NT5E or NT5C3B or RBAK or NT5M
   Evidence: PMID 10899995

32. HMR_4705, EC 3.1.3.5
   H2O + xanthosine-5-phosphate -> Pi + xanthosine  (cytosol)
   Genes: NT5C2 or NT5C3A or NT5C or NT5E or NT5C3B or RBAK or NT5M
   Evidence: PMID 11690631, 17405878, 6284244, 7999131

33. HMR_4042, EC 6.3.4.4
   aspartate + GTP + IMP -> adenylosuccinate + GDP + 2 H+ + Pi  (cytosol)
   Genes: ADSS2 or ADSS1
   Evidence: PMID 1592113

34. HMR_4412, EC 4.3.2.2
   AMP + fumarate <-> adenylosuccinate  (cytosol)
   Genes: TNRC6B or ADSL
   Evidence: PMID 1872474

35. HMR_4417, EC 3.1.3.5
   H2O + IMP -> inosine + Pi  (cytosol)
   Genes: NT5C2 or NT5C3A or NT5C or NT5E or NT5C3B or RBAK or NT5M
   Evidence: PMID 11690631, 7999131

36. HMR_4081, EC 3.1.3.5
   AMP + H2O -> adenosine + Pi  (extracellular)
   Genes: NT5C2 or NT5C3A or NT5C or NT5E or NT5C3B or RBAK or NT5M
   Evidence: PMID 1550832

37. HMR_4482, EC 3.5.4.4
   adenosine + H2O -> inosine + NH3  (extracellular)
   Genes: ADA
   Evidence: PMID 15016824

38. HMR_4082, EC 3.1.3.5
   AMP + H2O -> adenosine + Pi  (mitochondria)
   Genes: NT5C2 or NT5C3A or NT5C or NT5E or NT5C3B or RBAK or NT5M
   Evidence: PMID 1550832

39. HMR_4022, EC 4.6.1.1, 4.6.1.2
   GTP -> cGMP + PPi  (cytosol)
   Genes: ADCY2 or ADCY7 or ADCY3 or NPR2 or ADCY9 or ADCY1 or NPR1 or ADCY6
   Evidence: PMID 11952099

40. HMR_4048, EC 3.1.4.17, 3.1.4.35
   cGMP + H2O -> GMP + H+  (cytosol)
   Genes: PDE4A or PDE8A or ENSG00000112541 or PDE4D or IL18BP or PDE5A or PDE3B or PDE1C or PDE6D or PDE7B or PDE4B or PDE6G or PDE7A
   Evidence: PMID 14604994

41. HMR_4080, EC 3.5.4.17, 3.5.4.6
   AMP + H2O -> IMP + NH3  (cytosol)
   Genes: AMPD2
   Evidence: PMID 12482028, 7034783

42. HMR_4086, EC 2.4.2.7
   AMP + PPi <-> adenine + PRPP  (extracellular)
   Genes: APRT
   Evidence: PMID 6778226, 692402

43. HMR_4134, EC 3.6.1.5, 3.6.1.6, 3.6.1.42
   GDP + H2O -> GMP + H+ + Pi  (extracellular)
   Genes: ENTPD1 or CANT1 or ENTPD5 or ENTPD4 or ENTPD6
   Evidence: PMID 8529670

44. HMR_4450, EC 3.1.3.5
   GMP + H2O -> guanosine + Pi  (extracellular)
   Genes: NT5C2 or NT5C3A or NT5C or NT5E or NT5C3B or RBAK or NT5M
   Evidence: PMID 10899995

45. HMR_4135, EC 2.7.4.8
   ADP + GDP <-> ATP + GMP  (mitochondria)
   Genes: GUK1
   Evidence: PMID 8663313

46. HMR_4451, EC 2.7.1.73
   ADP + GMP + H+ -> ATP + guanosine  (mitochondria)

47. HMR_4168, EC 3.6.1.19, 3.6.1.8
   GTP + H2O -> GMP + H+ + PPi  (cytosol)
   Genes: ITPA
   Evidence: PMID 11278832, 4310599

48. HMR_4171, EC 2.7.1.40
   GDP + H+ + PEP -> GTP + pyruvate  (cytosol)
   Genes: PKM or PKLR
   Evidence: PMID 1009117, 7154942

49. HMR_4290, EC 3.6.1.5
   H2O + ITP -> H+ + IDP + Pi  (extracellular)
   Genes: ENTPD1
   Evidence: PMID 15652174, 16752921, 17095758

50. HMR_4486, EC 2.7.1.1
   glucose + ITP -> glucose-6-phosphate + H+ + IDP  (cytosol)
   Genes: HKDC1 or HK1 or HK2
   Evidence: PMID 16906315, 7061426, 7150652, 8717435

51. HMR_4291, EC 2.7.4.6
   ADP + ITP <-> ATP + IDP  (cytosol)
   Genes: NME1-NME2 or NME3 or NME4 or NME5 or NME7 or NME6 or NME1 or NME2
   Evidence: PMID 11768308

52. HMR_4488, EC 2.7.1.1
   fructose + ITP -> fructose-6-phosphate + H+ + IDP  (cytosol)
   Genes: HKDC1 or HK1 or HK2
   Evidence: PMID 16906315, 7061426, 7150652, 8717435

53. HMR_4492, EC 2.7.1.1
   ITP + mannose -> H+ + IDP + mannose-6-phosphate  (cytosol)
   Genes: HKDC1 or HK1 or HK2
   Evidence: PMID 16906315, 7061426, 7150652, 8717435

54. HMR_4495, EC 2.7.1.1
   glucosamine + ITP -> glucosamine-6-phosphate + H+ + IDP  (cytosol)
   Genes: HKDC1 or HK1 or HK2
   Evidence: PMID 16906315, 7061426, 7150652, 8717435

55. HMR_4611, EC 1.17.4.1
   ATP + thioredoxin -> dATP + H2O + oxidized thioredoxin  (cytosol)
   Genes: (TXN2 or TXN) and RRM2B and RRM1 and RRM2
   Evidence: PMID 6121703, 8074691

56. HMR_4487, EC 2.7.1.1
   dATP + glucose -> dADP + glucose-6-phosphate + H+  (cytosol)
   Genes: HKDC1 or HK1 or HK2
   Evidence: PMID 16906315, 7061426, 7150652, 8717435

57. HMR_4421, EC 2.7.1.40
   dADP + H+ + PEP -> dATP + pyruvate  (cytosol)
   Genes: PKM or PKLR
   Evidence: PMID 1009117, 7154942

58. HMR_4489, EC 2.7.1.1
   dATP + fructose -> dADP + fructose-6-phosphate + H+  (cytosol)
   Genes: HKDC1 or HK1 or HK2
   Evidence: PMID 16906315, 7061426, 7150652, 8717435

59. HMR_4480, EC 2.7.4.11, 2.7.4.3
   ADP + dADP <-> ATP + dAMP  (cytosol)
   Genes: AK2 or ACADVL or AK6 or ACOX3 or AK1 or ACADM or AK7 or AK3 or ACAD8 or AK9 or AK4 or ACAD9
   Evidence: PMID 11768308

60. HMR_4632, EC 3.1.3.5
   dAMP + H2O -> deoxyadenosine + Pi  (cytosol)
   Genes: NT5C2 or NT5C3A or NT5C or NT5E or NT5C3B or RBAK or NT5M
   Evidence: PMID 11690631, 17405878, 6284244, 7999131

61. HMR_4044, EC 2.7.4.6
   ADP + dATP <-> ATP + dADP  (cytosol)
   Genes: NME1-NME2 or NME3 or NME4 or NME5 or NME7 or NME6 or NME1 or NME2
   Evidence: PMID 11768308

62. HMR_4493, EC 2.7.1.1
   dATP + mannose -> dADP + H+ + mannose-6-phosphate  (cytosol)
   Genes: HKDC1 or HK1 or HK2
   Evidence: PMID 16906315, 7061426, 7150652, 8717435

63. HMR_4496, EC 2.7.1.1
   dATP + glucosamine -> dADP + glucosamine-6-phosphate + H+  (cytosol)
   Genes: HKDC1 or HK1 or HK2
   Evidence: PMID 16906315, 7061426, 7150652, 8717435

64. HMR_4612, EC 1.17.4.1
   ADP + thioredoxin -> dADP + H2O + oxidized thioredoxin  (cytosol)
   Genes: (TXN2 or TXN) and RRM2B and RRM1 and RRM2
   Evidence: PMID 6121703, 8074691

65. HMR_4614, EC 1.17.4.1
   GTP + thioredoxin -> dGTP + H2O + oxidized thioredoxin  (cytosol)
   Genes: (TXN2 or TXN) and RRM2B and RRM1 and RRM2
   Evidence: PMID 6121703, 8074691

66. HMR_4570, EC 2.7.4.6
   ADP + dGTP <-> ATP + dGDP  (cytosol)
   Genes: NME1-NME2 or NME3 or NME4 or NME5 or NME7 or NME6 or NME1 or NME2
   Evidence: PMID 11768308, 2546816, 2832402

67. HMR_4573, EC 2.7.1.40
   dGDP + H+ + PEP -> dGTP + pyruvate  (cytosol)
   Genes: PKM or PKLR
   Evidence: PMID 1009117, 7154942

68. HMR_4615, EC 1.17.4.1
   GDP + thioredoxin -> dGDP + H2O + oxidized thioredoxin  (cytosol)
   Genes: (TXN2 or TXN) and RRM2B and RRM1 and RRM2
   Evidence: PMID 6121703, 8074691

69. HMR_4617, EC 1.17.4.1
   CTP + thioredoxin -> dCTP + H2O + oxidized thioredoxin  (cytosol)
   Genes: (TXN2 or TXN) and RRM2B and RRM1 and RRM2
   Evidence: PMID 6121703, 8074691

70. HMR_4618, EC 1.17.4.1
   thioredoxin + UTP -> dUTP + H2O + oxidized thioredoxin  (cytosol)
   Genes: (TXN2 or TXN) and RRM2B and RRM1 and RRM2
   Evidence: PMID 6121703, 8074691

71. HMR_4619, EC 1.17.4.1
   CDP + thioredoxin -> dCDP + H2O + oxidized thioredoxin  (cytosol)
   Genes: (TXN2 or TXN) and RRM2B and RRM1 and RRM2
   Evidence: PMID 6121703, 8074691

72. HMR_4621, EC 1.17.4.1
   thioredoxin + UDP -> dUDP + H2O + oxidized thioredoxin  (cytosol)
   Genes: (TXN2 or TXN) and RRM2B and RRM1 and RRM2
   Evidence: PMID 6121703, 8074691

73. HMR_4804, EC 4.1.1.21
   5-phosphoribosyl-4-carboxy-5-aminoimidazole + H+ <-> AIR + CO2  (cytosol)
   Genes: PAICS
   Evidence: PMID 4772278

74. HMR_4808, EC 6.3.5.3
   ATP + glutamine + H2O + N-formyl-GAR -> 5-phosphoribosylformylglycinamidine + ADP + glutamate + H+ + Pi  (cytosol)
   Genes: PFAS
   Evidence: PMID 6722784

75. HMR_4802, EC 6.3.3.1
   5-phosphoribosylformylglycinamidine + ATP -> ADP + AIR + 2 H+ + Pi  (cytosol)
   Genes: GART
   Evidence: PMID 4084560

76. HMR_4810, EC 6.3.2.6
   5-phosphoribosyl-4-carboxy-5-aminoimidazole + aspartate + ATP -> ADP + H+ + Pi + SAICAR  (cytosol)
   Genes: PAICS
   Evidence: PMID 17224163

77. HMR_4812, EC 4.3.2.2
   AICAR + fumarate <-> SAICAR  (cytosol)
   Genes: TNRC6B or ADSL
   Evidence: PMID 1872474

78. HMR_4814, EC 2.1.2.3
   10-formyl-THF + AICAR <-> FAICAR + THF  (cytosol)
   Genes: ATIC
   Evidence: PMID 11381136

79. HMR_5301, EC 2.7.1.48
   GTP + uridine -> GDP + H+ + UMP  (cytosol)
   Genes: UCK1 or UCK2 or UCKL1

80. HMR_6602, EC 1.11.1.7
   H2O2 + urate <-> alloxan + 2 H+ + urea  (cytosol)
   Genes: PRDX6
   Evidence: PMID 10600166

81. HMR_6603, EC 1.11.1.7
   H2O2 + urate <-> alloxan + 2 H+ + urea  (extracellular)
   Genes: PRDX6
   Evidence: PMID 10600166

82. HMR_7144, EC 3.6.1.13, 3.6.1.53
   ADP-ribose + H2O -> AMP + 2 H+ + ribose-5-phosphate  (cytosol)
   Genes: NUDT5 or ADPRM or NUDT9

83. HMR_4016, EC 2.7.4.6
   ADP + GTP <-> ATP + GDP  (cytosol)
   Genes: NME1-NME2 or NME3 or NME4 or NME5 or NME7 or NME6 or NME1 or NME2
   Evidence: PMID 11768308

84. HMR_4018, EC 2.7.4.6
   ADP + GTP <-> ATP + GDP  (mitochondria)
   Genes: NME1-NME2 or NME3 or NME4 or NME5 or NME7 or NME6 or NME1 or NME2
   Evidence: PMID 11768308

85. HMR_4420, EC 2.7.4.6
   ADP + dATP -> ATP + dADP  (mitochondria)
   Genes: NME1-NME2 or NME3 or NME4 or NME5 or NME7 or NME6 or NME1 or NME2
   Evidence: PMID 11768308

86. HMR_4572, EC 2.7.4.6
   ADP + dGTP -> ATP + dGDP  (mitochondria)
   Genes: NME1-NME2 or NME3 or NME4 or NME5 or NME7 or NME6 or NME1 or NME2
   Evidence: PMID 11768308, 2546816, 2832402

Genes: ENTPD1, CANT1, ENTPD5, ENTPD4, ENTPD6, ADCY2, ADCY7, ADCY3, NPR2, ADCY9, ADCY1, NPR1, ADCY6, AK2, AK6, AK1, AK7, AK3, AK9, AK4, TAF9, NT5C2, NT5C3A, NT5C, NT5E, NT5C3B, RBAK, NT5M, ADK, DCK, PDE4A, PDE8A, ENSG00000112541, PDE4D, IL18BP, PDE5A, PDE3B, PDE1C, PDE6D, PDE7B, PDE4B, PDE6G, PDE7A, GUK1, ATIC, IMPDH1, IMPDH2, ADSS2, ADSS1, GMPS, AMPD2, APRT, ITPA, PKM, PKLR, PPAT, TNRC6B, ADSL, HPRT1, GMPR2, GMPR, ACADVL, ACOX3, ACADM, ACAD8, ACAD9, ADA, HKDC1, HK1, HK2, PNP, DGUOK, TYMP, TXN2, TXN, RRM2B, RRM1, RRM2, GART, PAICS, PFAS, UCK1, UCK2, UCKL1, PRDX6, NUDT5, ADPRM, NUDT9, NME1-NME2, NME3, NME4, NME5, NME7, NME6, NME1, NME2

Subsystem: Purine metabolism